One subsystem of AGORA2 Streptococcus pneumoniae GA44386, a genome-scale metabolic model of Streptococcus pneumoniae GA44386, version 2.01: 11 reactions and 1 gene.

- Adenosyl cobyrinate diamide + 4 ATP + 4 L-glutamine + 4 H2O -> adenosyl-cobyric acid + 4 ADP + 4 L-glutamate + 4 H+ + 4 phosphate in the cytosol. adenosylcobyric acid synthase (glutamine-hydrolysing) (EC 6.3.5.10), encoded by 760824.3.1572.peg.
- ATP + Cobinamide + H+ <-> Adenosyl cobinamide + triphosphate(5-) in the cytosol. Cobinamide adenyltransferase (EC 2.5.1.17), no gene assigned.
- Adenosyl cobinamide + ATP -> Adenosyl cobinamide phosphate + ADP + H+ in the cytosol. Adenosyl cobinamide kinase (EC 2.7.1.156), no gene assigned.
- Adenosyl cobinamide phosphate + GTP + H+ -> Adenosine-GDP-cobinamide + Diphosphate in the cytosol. Adenosyl cobinamide phosphate guanyltransferase (EC 2.7.1.156), no gene assigned.
- Adenosine-GDP-cobinamide + N1-(alpha-D-ribosyl)-5,6-dimethylbenzimidazole -> Adenosylcobalamin + GMP + H+ in the cytosol. Adenosylcobalamin 5-phosphate synthase (EC 3.1.3.73), no gene assigned.
- 2 S-Adenosyl-L-methionine + Coproporphyrinogen III -> 2 CO2 + 2 5-Deoxyadenosine + 2 L-methionine + Protoporphyrinogen IX in the cytosol. Oxygen Independent coproporphyrinogen-III oxidase (EC 1.3.99.22), no gene assigned.
- 3 Fumarate + Protoporphyrinogen IX -> Protoporphyrin + 3 Succinate in the cytosol. protoporphyrinogen oxidase (anaerobic) (EC 1.3.3.4), no gene assigned.
- N1-(5-Phospho-alpha-D-ribosyl)-5,6-dimethylbenzimidazole + H2O -> phosphate + N1-(alpha-D-ribosyl)-5,6-dimethylbenzimidazole in the cytosol. alpha-ribazole 5-phosphate phosphatase (EC 3.1.3.-), no gene assigned.
- 2 S-Adenosyl-L-methionine + Uroporphyrinogen III -> 2 S-Adenosyl-L-homocysteine + dihydrosirohydrochlorin + H+ in the cytosol. uroporphyrinogen methyltransferase (EC 2.1.1.107), no gene assigned.
- dihydrosirohydrochlorin + NAD+ -> H+ + NADH + sirohydrochlorin in the cytosol. sirohydrochlorin dehydrogenase (NAD) (EC 1.3.1.76, 2.1.1.107), no gene assigned.
- Fe2+ + sirohydrochlorin -> 3 H+ + Siroheme in the cytosol. sirohydrochlorin ferrochelatase (EC 2.1.1.107, 1.3.1.76, 4.99.1.4), no gene assigned.

Subsystem: Vitamin B12 metabolism